Glycerophospholipid metabolism in Lactobacillus sp. UBA5813
Subsystem of Lactobacillus sp. UBA5813 (Tjmoutinho/Lactobacillus), a genome-scale metabolic model of Lactobacillus sp. UBA5813. It holds 8 reactions and 9 genes.
The model file names no subsystems; reactions are grouped by the subsystem or pathway that their identifiers have in BiGG, VMH, KEGG or MetaCyc, so a group may be only a fragment of its pathway.

1. sn-Glycero-3-phosphocholine glycerophosphohydrolase, EC 3.1.4.2, 3.1.4.46
   H2O + Glycerophosphocholine -> H+ + Glycerol-3-phosphate + Choline  (cytosol)
   Genes: 1946729_._3_._peg_._1609 or 1946729_._3_._peg_._966

2. sn-Glycerol-3-phosphate:NADP+ 2-oxidoreductase, EC 1.1.1.94
   NADP + Glycerol-3-phosphate <-> NADPH + H+ + Glycerone-phosphate  (cytosol)
   Genes: 1946729_._3_._peg_._137 or 1946729_._3_._peg_._137

3. sn-Glycerol-3-phosphate:NAD+ 2-oxidoreductase, EC 1.1.1.8, 1.1.1.94
   NAD + Glycerol-3-phosphate <-> NADH + H+ + Glycerone-phosphate  (cytosol)
   Genes: 1946729_._3_._peg_._137 or 1946729_._3_._peg_._137

4. sn-Glycero-3-phosphoethanolamine glycerophosphohydrolase, EC 3.1.4.2, 3.1.4.46
   H2O + Glycerophosphoethanolamine <-> H+ + Glycerol-3-phosphate + Aminoethanol  (cytosol)
   Genes: 1946729_._3_._peg_._1609 or 1946729_._3_._peg_._966

5. CTP:sn-glycerol-3-phosphate cytidylyltransferase, EC 2.7.7.39
   CTP + Glycerol-3-phosphate <-> PPi + CDPglycerol  (cytosol)
   Genes: 1946729_._3_._peg_._488

6. ethanolamine ammonia-lyase (acetaldehyde-forming), EC 4.3.1.7
   Aminoethanol <-> NH3 + Acetaldehyde  (cytosol)
   Genes: 1946729_._3_._peg_._1133 or 1946729_._3_._peg_._326 or 1946729_._3_._peg_._799

7. ATP:choline phosphotransferase, EC 2.7.1.32
   ATP + Choline <-> ADP + H+ + Phosphocholine  (cytosol)
   Genes: 1946729_._3_._peg_._212

8. CTP:ethanolamine-phosphate cytidylyltransferase, EC 2.7.7.14
   CTP + Phosphoethanolamine <-> PPi + CDPethanolamine  (cytosol)
   Genes: 1946729_._3_._peg_._714

Genes: 1946729_._3_._peg_._1133, 1946729_._3_._peg_._326, 1946729_._3_._peg_._799, 1946729_._3_._peg_._137, 1946729_._3_._peg_._1609, 1946729_._3_._peg_._966, 1946729_._3_._peg_._714, 1946729_._3_._peg_._212, 1946729_._3_._peg_._488